D-Glutamine and D-glutamate metabolism in Lactobacillus delbrueckii subsp. delbrueckii DSM 20074 = JCM 1012
Subsystem of Lactobacillus delbrueckii subsp. delbrueckii DSM 20074 = JCM 1012 (Tjmoutinho/Lactobacillus), a genome-scale metabolic model of Lactobacillus delbrueckii subsp. delbrueckii DSM 20074 = JCM 1012. It holds 3 reactions and 4 genes.
The model file names no subsystems; reactions are grouped by the subsystem or pathway that their identifiers have in BiGG, VMH, KEGG or MetaCyc, so a group may be only a fragment of its pathway.

reaction | equation | compartment | EC | gene rule | PMID
glutamate racemase | L-Glutamate <=> D-Glutamate | cytosol | 5.1.1.3 | (1423823_._4_._peg_._2034 or 1423823_._4_._peg_._30) or 1423823_._4_._peg_._607 | -
UDP-N-acetylmuramoyl-L-alanine:D-glutamate ligase(ADP-forming) | ATP + D-Glutamate + UDP-N-acetylmuramoyl-L-alanine => ADP + Phosphate + H+ + UDP-N-acetylmuramoyl-L-alanyl-D-glutamate | cytosol | 6.3.2.9 | 1423823_._4_._peg_._250 | -
UDP-N-acetylmuramate:L-alanine ligase (ADP-forming) | ATP + L-Alanine + UDP-MurNAc => ADP + Phosphate + H+ + UDP-N-acetylmuramoyl-L-alanine | cytosol | 6.3.2.8 | - | -

Genes: 1423823_._4_._peg_._250, 1423823_._4_._peg_._2034, 1423823_._4_._peg_._30, 1423823_._4_._peg_._607